Porphyrin and chlorophyll metabolism in Lactiplantibacillus plantarum WCFS1
Subsystem of model_Lplantarum_diamond_sampler (BioSystemsUM/merlinv4_paper), a genome-scale metabolic model of Lactiplantibacillus plantarum WCFS1. It holds 4 reactions and 3 genes.

1. tRNA(Glu) + L-Glutamate + ATP <=> L-Glutamyl-tRNA(Glu) + Diphosphate + AMP (R05578__in), EC 6.1.1.17, 6.1.1.24
   L-Glutamate + ATP + tRNA(Glu) <-> Diphosphate + L-Glutamyl-tRNA(Glu) + AMP  (inside)
   Genes: lp_0609

2. N1-(5-Phospho-alpha-D-ribosyl)-5,6-dimethylbenzimidazole + H2O <=> alpha-Ribazole + Orthophosphate (R04594__in), EC 3.1.3.73
   H2O + N1-(5-Phospho-alpha-D-ribosyl)-5,6-dimethylbenzimidazole <-> alpha-Ribazole + Orthophosphate  (inside)
   Genes: lp_0971

3. Hydroxymethylbilane <=> Uroporphyrinogen I + H2O (R03166__in)
   Hydroxymethylbilane <-> H2O + Uroporphyrinogen I  (inside)

4. Fe-coproporphyrin III + 2 H+ <=> Coproporphyrin III + Fe2+ (R11329__in), EC 4.99.1.9
   2 H+ + Fe-coproporphyrin III <-> Coproporphyrin III + Fe2+  (inside)
   Genes: lp_1296